Path2Models BMID000000141904: Citrate cycle (TCA cycle)
Organism: Ketogulonicigenium vulgare (strain Y25)
26 reactions and 31 genes.
The model assigns no subsystems; reactions are grouped by the KEGG pathway of their KEGG reaction, so a group may be only a fragment of its pathway. Arrows are two-way because the pipeline did not curate directions.

1. oxalosuccinate carboxy-lyase (2-oxoglutarate-forming) (MNXR5404_i), EC 1.1.1.41, 1.1.1.42, 4.1.1.-
   H(+) + oxalatosuccinate(3-) ⇌ CO(2) + 2-oxoglutarate  (intracellular)
   Genes: EIO_1866 or MetaCyc_GHQW_1866_MONOMER
   KEGG R00268

2. R00621 (MNXR59171_i), EC 1.2.4.2
   2 H(+) + 2-oxoglutarate + Thiamine diphosphate ⇌ CO(2) + 3-Carboxy-1-hydroxypropyl-ThPP  (intracellular)
   Genes: EIO_0115 or EIO_0111 or EIO_0113 or EIO_0414
   KEGG R00621

3. R03316 (MNXR59473_i), EC 1.2.4.2
   [Dihydrolipoyllysine-residue succinyltransferase] S-succinyldihydrolipoyllysine + Thiamine diphosphate ⇌ 3-Carboxy-1-hydroxypropyl-ThPP + Enzyme N6-(lipoyl)lysine  (intracellular)
   Genes: EIO_0115 or EIO_0111 or EIO_0113 or EIO_0414
   KEGG R03316

4. R03270 (MNXR59470_i), EC 1.2.4.1
   H(+) + [Dihydrolipoyllysine-residue acetyltransferase] S-acetyldihydrolipoyllysine + Thiamine diphosphate ⇌ 2-Hydroxyethyl-ThPP + Enzyme N6-(lipoyl)lysine  (intracellular)
   Genes: EIO_1168 or EIO_1169 or EIO_0111 or EIO_0414 or EIO_1167
   KEGG R03270

5. pyruvate:thiamin diphosphate acetaldehydetransferase (decarboxylating) (MNXR59103_i), EC 1.2.4.1, 2.2.1.6, 4.1.1.1
   H(+) + H(+) + pyruvate + Thiamine diphosphate ⇌ CO(2) + 2-Hydroxyethyl-ThPP  (intracellular)
   Genes: EIO_1168 or EIO_1169 or EIO_1177 or EIO_1178 or EIO_0111 or EIO_0414 or EIO_1167 or MetaCyc_GHQW_1168_MONOMER or MetaCyc_GHQW_1169_MONOMER
   KEGG R00014

6. ATP:oxaloacetate carboxy-lyase (transphosphorylating;phosphoenolpyruvate-forming) (MNXR4383_i), EC 4.1.1.49
   CO(2) + ADP + phosphoenolpyruvate ⇌ ATP + oxaloacetate  (intracellular)
   Genes: EIO_0221 or MetaCyc_GHQW_221_MONOMER or MetaCyc_GHQW_222_MONOMER
   KEGG R00341

7. acetyl-CoA:oxaloacetate C-acetyltransferase (thioester-hydrolysing) (MNXR1298_i), EC 2.3.3.1, 2.3.3.3, 4.1.3.7
   H2O + acetyl-CoA(4-) + oxaloacetate ⇌ H(+) + CoA + citrate  (intracellular)
   Genes: EIO_2099 or MetaCyc_GHQW_2099_MONOMER
   KEGG R00351

8. citrate hydro-lyase (cis-aconitate-forming) (MNXR443_i), EC 4.2.1.3, 4.2.1.4
   H2O + cis-aconitate(3-) ⇌ citrate  (intracellular)
   Genes: EIO_1377 or MetaCyc_GHQW_1377_MONOMER
   KEGG R01325

9. acetyl-CoA:oxaloacetate C-acetyltransferase [(pro-S)-carboxymethyl-forming, ADP-phosphorylating] (MNXR389_i), EC 2.3.3.8, 4.1.3.6
   CoA + citrate + ATP ⇌ acetyl-CoA(4-) + oxaloacetate + ADP + phosphate  (intracellular)
   Genes: EIO_2099
   KEGG R00352

10. acetyl-CoA:enzyme N6-(dihydrolipoyl)lysine S-acetyltransferase (MNXR15075_i), EC 2.3.1.12
   dihydrolipoylprotein + acetyl-CoA(4-) ⇌ CoA + [Dihydrolipoyllysine-residue acetyltransferase] S-acetyldihydrolipoyllysine  (intracellular)
   Genes: EIO_1167 or EIO_0111 or EIO_0414 or EIO_1168 or EIO_1169
   KEGG R02569

11. pyruvate:ferredoxin 2-oxidoreductase (CoA-acetylating) (MNXR56605_i), EC 1.2.7.-, 1.2.7.1
   H(+) + CO(2) + reduced ferredoxin + acetyl-CoA(4-) ⇌ CoA + oxidized ferredoxin + pyruvate  (intracellular)
   Genes: EIO_0111 or EIO_0414 or EIO_1167 or EIO_1168 or EIO_1169
   KEGG R01196

12. 2-oxoglutarate:ferredoxin oxidoreductase (decarboxylating) (MNXR3972_i), EC 1.2.7.3
   2 H(+) + CO(2) + 2 reduced ferredoxin + succinyl-CoA(5-) ⇌ CoA + 2 oxidized ferredoxin + 2-oxoglutarate  (intracellular)
   Genes: EIO_0111 or EIO_0113 or EIO_0115 or EIO_0414
   KEGG R01197

13. Isocitrate:NAD+ oxidoreductase (decarboxylating) (MNXR31728_i), EC 1.1.1.286, 1.1.1.41
   NAD(+) + isocitrate(3-) ⇌ NADH(2-) + CO(2) + 2-oxoglutarate  (intracellular)
   Genes: EIO_1866
   KEGG R00709

14. GTP:oxaloacetate carboxy-lyase (adding GTP;phosphoenolpyruvate-forming) (MNXR55831_i), EC 4.1.1.32
   H(+) + oxaloacetate + GTP ⇌ CO(2) + GDP(2-) + phosphoenolpyruvate  (intracellular)
   Genes: EIO_0221 or MetaCyc_GHQW_221_MONOMER or MetaCyc_GHQW_222_MONOMER
   KEGG R00431

15. ITP:oxaloacetate carboxy-lyase (adding ITP; phosphoenolpyruvate-forming) (MNXR57656_i), EC 4.1.1.32, 4.1.1.49
   H(+) + CO(2) + phosphoenolpyruvate + IDP ⇌ ITP(3-) + oxaloacetate  (intracellular)
   Genes: EIO_0221
   KEGG R00726

16. Succinate:CoA ligase (IDP-forming) (MNXR59181_i), EC 6.2.1.4
   H(+) + phosphate + IDP + succinyl-CoA(5-) ⇌ CoA + succinate(2-) + ITP(3-)  (intracellular)
   Genes: EIO_0116 or EIO_0117
   KEGG R00727

17. Succinate:CoA ligase (ADP-forming) (MNXR4958_i), EC 6.2.1.4, 6.2.1.5
   ADP + phosphate + succinyl-CoA(5-) ⇌ CoA + succinate(2-) + ATP  (intracellular)
   Genes: EIO_0116 or EIO_0117
   KEGG R00405

18. Succinate:CoA ligase (GDP-forming) (MNXR55927_i), EC 6.2.1.4
   H(+) + CoA + succinate(2-) + GTP ⇌ GDP(2-) + phosphate + succinyl-CoA(5-)  (intracellular)
   Genes: EIO_0116 or EIO_0117
   KEGG R00432

19. succinyl-CoA:enzyme N6-(dihydrolipoyl)lysine S-succinyltransferase (MNXR15076_i), EC 2.3.1.61
   dihydrolipoylprotein + succinyl-CoA(5-) ⇌ CoA + [Dihydrolipoyllysine-residue succinyltransferase] S-succinyldihydrolipoyllysine  (intracellular)
   Genes: EIO_0113 or EIO_0111 or EIO_0115 or EIO_0414
   KEGG R02570

20. Succinate:ubiquinone oxidoreductase (MNXR35686_i), EC 1.3.5.1
   succinate(2-) + Ubiquinone ⇌ Ubiquinol + fumarate(2-)  (intracellular)
   Genes: EIO_0120 or EIO_0121 or EIO_0122 or EIO_0126
   KEGG R02164

21. (S)-malate hydro-lyase (fumarate-forming) (MNXR2338_i), EC 4.2.1.2
   H2O + fumarate(2-) ⇌ (S)-malate  (intracellular)
   Genes: EIO_1646 or MetaCyc_GHQW_1646_MONOMER
   KEGG R01082

22. (S)-malate:NAD+ oxidoreductase (MNXR3464_i), EC 1.1.1.299, 1.1.1.37, 1.1.1.38
   H(+) + NADH(2-) + oxaloacetate ⇌ NAD(+) + (S)-malate  (intracellular)
   Genes: EIO_0118
   KEGG R00342

23. enzyme N6-(dihydrolipoyl)lysine:NAD+ oxidoreductase (MNXR60456_i), EC 1.8.1.4
   H(+) + NADH(2-) + Enzyme N6-(lipoyl)lysine ⇌ dihydrolipoylprotein + NAD(+)  (intracellular)
   Genes: EIO_0111 or EIO_0414 or EIO_0113 or EIO_0115 or EIO_1167 or EIO_1168 or EIO_1169
   KEGG R07618

24. Pyruvate:carbon-dioxide ligase (ADP-forming) (MNXR4112_i), EC 6.4.1.1
   pyruvate + ATP + bicarbonate ⇌ H(+) + oxaloacetate + ADP + phosphate  (intracellular)
   Genes: EIO_0387 or MetaCyc_GHQW_387_MONOMER
   KEGG R00344

25. Isocitrate:NADP+ oxidoreductase (MNXR35657_i), EC 1.1.1.42
   H(+) + oxalatosuccinate(3-) + NADPH ⇌ NADP(+) + isocitrate(3-)  (intracellular)
   Genes: EIO_1866
   KEGG R01899

26. isocitrate hydro-lyase (cis-aconitate-forming) (MNXR30609_i), EC 4.2.1.3
   H2O + cis-aconitate(3-) ⇌ isocitrate(3-)  (intracellular)
   Genes: EIO_1377
   KEGG R01900